One subsystem of AGORA2 Escherichia coli N1, a genome-scale metabolic model of Escherichia coli N1, version 2.01: 22 reactions and 21 genes.

- Acetyl-CoA + Butanoyl-CoA <=> 3-Oxohexanoyl-CoA + CoA in the cytosol. acetyl-CoA C-acyltransferase (butanoyl-CoA) (r) (EC 2.3.1.16), encoded by (ECN1_RS10795 or ECN1_RS03705) or (ECN1_RS08440 or WP_000656044.1 or ECN1_RS10795 or ECN1_RS03705).
- Acetyl-CoA + Hexanoyl-CoA (n-C6:0CoA) <=> 3-Oxooctanoyl-CoA + CoA in the cytosol. acetyl-CoA C-acyltransferase (hexanoyl-CoA) (r) (EC 2.3.1.16), encoded by ECN1_RS10795 or ECN1_RS03705.
- Acetyl-CoA + Octanoyl-CoA (n-C8:0CoA) <=> 3-Oxodecanoyl-CoA + CoA in the cytosol. acetyl-CoA C-acyltransferase (octanoyl-CoA) (r) (EC 2.3.1.16), encoded by ECN1_RS03705 or ECN1_RS10795.
- Acetyl-CoA + Decanoyl-CoA (n-C10:0CoA) <=> 3-Oxododecanoyl-CoA + CoA in the cytosol. acetyl-CoA C-acyltransferase (decanoyl-CoA) (r) (EC 2.3.1.16), encoded by ECN1_RS03705 or ECN1_RS10795.
- Acetyl-CoA + Dodecanoyl-CoA (n-C12:0CoA) <=> 3-Oxotetradecanoyl-CoA + CoA in the cytosol. acetyl-CoA C-acyltransferase (dodecanoyl-CoA) (r) (EC 2.3.1.16), encoded by ECN1_RS03705 or ECN1_RS10795.
- Acetyl-CoA + Tetradecanoyl-CoA (n-C14:0CoA) <=> 3-oxopalmitoyl-CoA(4-) + CoA in the cytosol. acetyl-CoA C-acyltransferase (tetradecanoyl-CoA) (r) (EC 2.3.1.16), encoded by ECN1_RS10795 or ECN1_RS03705.
- H2O + O-Acylcarnitine <=> R total + L-Carnitine + H+ in the cytosol. O-Acylcarnitine acylhydrolase, encoded by ECN1_RS18690 or WP_000815435.1.
- L-Carnitine + crotonobetainyl-CoA <=> L-Carnitinyl-CoA + crotonobetaine in the cytosol. crotonobetainyl-CoA: carnitine CoA transferase (EC 2.8.3.21), encoded by ECN1_RS21830.
- gamma-butyrobetainyl-CoA + NAD+ <=> crotonobetainyl-CoA + H+ + NADH in the cytosol. Butyrobetainyl-CoA conversion to crotonobetainyl-CoA, no gene assigned.
- cis,cis-11,14-eicosadienoyl-CoA + H2O => CoA + Cis,Cis-11,14-Eicosadienoic Acid + H+ in the cytosol. Acylcoa Hydrolase, Cis, Cis-11, 14-Eicosadienoyl Coenzyme A, encoded by WP_000425461.1 or ECN1_RS20550 or WP_000419028.1 or ECN1_RS11690.
- (13Z,16Z)-Docosadi-13,16-enoyl-CoA + H2O <=> CoA + 13,16-Docosadienoic acid + 2 H+ in the cytosol. (13Z,16Z)-Docosadi-13,16-enoyl-CoA hydrolase, encoded by WP_000425461.1 or ECN1_RS20550 or WP_000419028.1 or ECN1_RS11690.
- H2O + Octanoyl-ACP (n-C8:0ACP) => acyl carrier protein + H+ + octanoate (n-C8:0) in the cytosol. fatty-acyl-ACP hydrolase (EC 3.1.2.21), encoded by ECN1_RS20550 or WP_000419028.1 or WP_000425461.1 or ECN1_RS11690.
- acyl carrier protein + Acetyl-CoA <=> Acetyl-ACP + CoA in the cytosol. Acetyl Coenzyme A Acp Transacylase (EC 2.3.1.38), encoded by ECN1_RS17135 and ECN1_RS17115.
- Decanoyl-ACP (n-C10:0ACP) + H2O <=> acyl carrier protein + caprate + H+ in the cytosol. fatty-acyl-ACP hydrolase, encoded by ECN1_RS11690 or WP_000425461.1 or ECN1_RS20550 or WP_000419028.1.
- acyl carrier protein + Malonyl-CoA <=> CoA + Malonyl-[acyl-carrier protein] in the cytosol. Malonyl Coenzyme A-Acp Transacylase (EC 2.3.1.85), encoded by ECN1_RS17130 or ECN1_RS00845.
- (S)-3-Hydroxyacyl-CoA + NAD+ <=> 3-Oxoacyl-CoA + H+ + NADH in the cytosol. (3S)-3-Hydroxyacyl-CoA:NAD+ oxidoreductase, encoded by ECN1_RS03700 or ECN1_RS10800.
- 3-Hydroxybutanoyl-CoA + NADP+ <=> Acetoacetyl-CoA + 2 H+ + NADPH in the cytosol. (S)-3-Hydroxybutanoyl-CoA:NADP+ oxidoreductase, encoded by WP_000982270.1.
- clupanodonyl CoA + H2O => clupanodonic acid + CoA + H+ in the cytosol. Palmitoyl Coenzyme A Hydrolase (EC 3.1.2.2), encoded by ECN1_RS20550 or WP_000419028.1 or WP_000425461.1 or ECN1_RS11690.
- 11Z,14Z,17Z-Eicosatrienoyl Coenzyme A + H2O => 11,14,17-Eicosatrienoic acid + CoA + H+ in the cytosol. Palmitoyl Coenzyme A Hydrolase (EC 3.1.2.2), encoded by WP_000425461.1 or WP_000419028.1 or ECN1_RS20550 or ECN1_RS11690.
- adrenyl coenzyme A + H2O => adrenic acid + CoA + H+ in the cytosol. Palmitoyl Coenzyme A Hydrolase (EC 3.1.2.2), encoded by ECN1_RS11690 or WP_000419028.1 or ECN1_RS20550 or WP_000425461.1.
- O2 + Palmitoyl-CoA (n-C16:0CoA) + All-trans-Retinol => Retinyl Palmitate + CoA + H2O in the cytosol. Palmitoyl-CoA:retinol O-acyltransferase, encoded by ECN1_RS11000 or WP_000086730.1.
- H2O + leukotriene C4(2-) <=> L-glutamate + Leukotriene D4 in the cytosol. (5-Glutamyl)-Peptide:Amino-Acid 5-Glutamyltransferase Arachidonic Acid Metabolism (EC 3.4.19.14), encoded by WP_000513759.1.

Subsystem: Fatty acid oxidation